Phenylpropanoid biosynthesis in Helicobacter pylori GAM245Ai
Subsystem of AGORA2 Helicobacter pylori GAM245Ai, a genome-scale metabolic model of Helicobacter pylori GAM245Ai, version 2.01. It holds 4 reactions and 2 genes.
Reactions are grouped by the subsystem they have in other AGORA2 strains.

reaction | equation | compartment | EC | gene rule | PMID
CALDHOR: Coniferyl aldehyde:NADP oxidoreductase | Coniferaldehyde + H2O + NADP+ <-> Ferulate + 2 H+ + NADPH | cytoplasm | - | WP_001946252.1 or HMPREF1408_RS08020 | -
CALDOR: Coniferyl aldehyde:NAD oxidoreductase | Coniferaldehyde + H2O + NAD+ <-> Ferulate + 2 H+ + NADH | cytoplasm | - | HMPREF1408_RS08020 or WP_001946252.1 | -
SALDOR: sinapoyl aldehyde:NADP oxidoreductase | H2O + NADP+ + Sinapaldehyde <-> 2 H+ + NADPH + Sinapate | cytoplasm | - | HMPREF1408_RS08020 or WP_001946252.1 | -
SPLALDOR: sinapoyl aldehyde:NAD oxidoreductase | H2O + NAD+ + Sinapaldehyde <-> 2 H+ + NADH + Sinapate | cytoplasm | - | HMPREF1408_RS08020 or WP_001946252.1 | -